# Metabolic pathways - Burkholderia mallei 23344 (part 5 of 10)
KEGG pathway bmal01100
Organism: Burkholderia mallei 23344 (Prokaryotes > Bacteria > Betaproteobacteria > Burkholderia)
Projected from a reference pathway through KEGG orthologs, so not all of it need apply to this organism.

Pentose phosphate pathway (Pentose phosphate cycle) (module M00004, partly present)
(1) beta-D-Glucose 6-phosphate <=> D-Glucono-1,5-lactone 6-phosphate. Reaction R02736 (zwf), as in step 1 of module M00008. Alternatively: beta-D-Glucose 6-phosphate + NAD+ <=> D-Glucono-1,5-lactone 6-phosphate + NADH + H+ (R10907, EC 1.1.1.363). Catalysed by glucose-6-phosphate 1-dehydrogenase: zwf.
(2) D-Glucono-1,5-lactone 6-phosphate <=> 6-Phospho-D-gluconate. Reaction R02035 (DM55_2327, DM55_2516), as in step 2 of module M00008.
(3) 6-Phospho-D-gluconate <=> D-Ribulose 5-phosphate. Reaction R01528 or R10221. No gene is listed for this step.
(4) D-Ribulose 5-phosphate <=> D-Xylulose 5-phosphate. Reaction R01529 (rpe), as in step 4 of module M00007.
(5) From the product of step 3: D-Ribulose 5-phosphate <=> D-Ribose 5-phosphate. Reaction R01056 (rpiA, rpiB), as in step 5 of module M00007.
(6) D-Ribose 5-phosphate + D-Xylulose 5-phosphate <=> Sedoheptulose 7-phosphate + D-Glyceraldehyde 3-phosphate. Reaction R01641 (DM55_273, DM55_274, tkt), as in step 3 of module M00007.
(7) Sedoheptulose 7-phosphate + D-Glyceraldehyde 3-phosphate <=> D-Erythrose 4-phosphate + D-Fructose 6-phosphate. Reaction R08575 (DM55_2502), as in step 2 of module M00007.
(8) D-Erythrose 4-phosphate + D-Xylulose 5-phosphate <=> D-Fructose 6-phosphate + D-Glyceraldehyde 3-phosphate. Reaction R01067 (DM55_273, DM55_274, tkt), as in step 1 of module M00007.
(9) D-Fructose 6-phosphate <=> alpha-D-Glucose 6-phosphate. Reaction R13199 (DM55_86), as in step 2 of module M00001.
(10) alpha-D-Glucose 6-phosphate <=> beta-D-Glucose 6-phosphate (R02739, EC 5.3.1.9). Catalysed by glucose-6-phosphate isomerase: DM55_86.

Cobalamin biosynthesis, aerobic, uroporphyrinogen III => precorrin 2 => cobyrinate a,c-diamide (module M00925, partly present)
(1) Uroporphyrinogen III <=> Precorrin 2. Reaction R03194 (cobA, DM55_2174), as in step 1 of module M00924.
(2) Precorrin 2 <=> Precorrin 3A. S-Adenosyl-L-methionine + Precorrin 2 <=> S-Adenosyl-L-homocysteine + Precorrin 3A + H+ (R03948, EC 2.1.1.130). Catalysed by precorrin-2/cobalt-factor-2 C20-methyltransferase: cobI.
(3) Precorrin 3A <=> Precorrin 3B. Precorrin 3A + Oxygen + NADH + H+ <=> Precorrin 3B + NAD+ + H2O (R05217, EC 1.14.13.83). Catalysed by precorrin-3B synthase: cobG (DM55_2997).
(4) Precorrin 3B <=> Precorrin 4. S-Adenosyl-L-methionine + Precorrin 3B <=> S-Adenosyl-L-homocysteine + Precorrin 4 (R05180, EC 2.1.1.131). Catalysed by cobalt-precorrin 5A hydrolase / cobalt-factor III methyltransferase / precorrin-3B C17-methyltransferase: cobJ.
(5) Precorrin 4 <=> Precorrin 5. S-Adenosyl-L-methionine + Precorrin 4 <=> S-Adenosyl-L-homocysteine + Precorrin 5 (R05181, EC 2.1.1.133). Catalysed by precorrin-4/cobalt-precorrin-4 C11-methyltransferase: cobM.
(6) Precorrin 5 <=> Precorrin 6X. Reaction R05219. No gene is listed for this step.
(7) Precorrin 6X <=> Precorrin 6Y. Precorrin 6Y + NADP+ <=> Precorrin 6X + NADPH + H+ (R05150, EC 1.3.1.54). Catalysed by precorrin-6A/cobalt-precorrin-6A reductase: DM55_3000.
(8) Precorrin 6Y <=> Precorrin 8X. 2 S-Adenosyl-L-methionine + Precorrin 6Y <=> 2 S-Adenosyl-L-homocysteine + Precorrin 8X + CO2 (R05149, EC 2.1.1.132). Catalysed by precorrin-6B C5,15-methyltransferase / cobalt-precorrin-6B C5,C15-methyltransferase: cbiT.
(9) Precorrin 8X <=> Hydrogenobyrinate (R05177, EC 5.4.99.61). Catalysed by precorrin-8X/cobalt-precorrin-8 methylmutase: DM55_2996.
(10) Hydrogenobyrinate <=> Hydrogenobyrinate a,c diamide. Hydrogenobyrinate + 2 L-Glutamine + 2 ATP + 2 H2O <=> Hydrogenobyrinate a,c diamide + 2 Orthophosphate + 2 L-Glutamate + 2 ADP (R05224, EC 6.3.5.9). Catalysed by cobyrinic acid a,c-diamide synthase: DM55_2983.
(11) Hydrogenobyrinate a,c diamide <=> Cob(II)yrinate a,c diamide. Hydrogenobyrinate a,c diamide + Cobalt ion + ATP + H2O <=> Cob(II)yrinate a,c diamide + Orthophosphate + ADP + H+ (R05227, EC 6.6.1.2). Catalysed by cobaltochelatase CobN: cobN (DM55_2988).

KDO2-lipid A biosynthesis, Raetz pathway, LpxL-LpxM type (module M00060, partly present)
(1) UDP-N-acetyl-alpha-D-glucosamine <=> UDP-3-O-(3-hydroxytetradecanoyl)-N-acetylglucosamine. (3R)-3-Hydroxytetradecanoyl-[acyl-carrier protein] + UDP-N-acetyl-alpha-D-glucosamine <=> Acyl-carrier protein + UDP-3-O-(3-hydroxytetradecanoyl)-N-acetylglucosamine (R04567, EC 2.3.1.129). Catalysed by UDP-N-acetylglucosamine acyltransferase: lpxA (DM55_193).
(2) UDP-3-O-(3-hydroxytetradecanoyl)-N-acetylglucosamine <=> UDP-3-O-(3-hydroxytetradecanoyl)-D-glucosamine. UDP-3-O-(3-hydroxytetradecanoyl)-N-acetylglucosamine + H2O <=> UDP-3-O-(3-hydroxytetradecanoyl)-D-glucosamine + Acetate (R04587, EC 3.5.1.108). Catalysed by UDP-3-O-[3-hydroxymyristoyl] N-acetylglucosamine deacetylase: DM55_1496, lpxC (DM55_737).
(3) UDP-3-O-(3-hydroxytetradecanoyl)-D-glucosamine <=> UDP-2,3-bis(3-hydroxytetradecanoyl)glucosamine. UDP-3-O-(3-hydroxytetradecanoyl)-D-glucosamine + (3R)-3-Hydroxytetradecanoyl-[acyl-carrier protein] <=> UDP-2,3-bis(3-hydroxytetradecanoyl)glucosamine + Acyl-carrier protein (R04550, EC 2.3.1.191). Catalysed by UDP-3-O-[3-hydroxymyristoyl] glucosamine N-acyltransferase: lpxD (DM55_195).
(4) UDP-2,3-bis(3-hydroxytetradecanoyl)glucosamine <=> Lipid X. UDP-2,3-bis(3-hydroxytetradecanoyl)glucosamine + H2O <=> UMP + Lipid X (R04549, EC 3.6.1.54). Catalysed by UDP-2,3-diacylglucosamine hydrolase: lpxH (DM55_303).
(5) UDP-2,3-bis(3-hydroxytetradecanoyl)glucosamine + Lipid X <=> Lipid A disaccharide. UDP-2,3-bis(3-hydroxytetradecanoyl)glucosamine + Lipid X <=> UDP + Lipid A disaccharide (R04606, EC 2.4.1.182). Catalysed by lipid-A-disaccharide synthase: lpxB (DM55_192).
(6) Lipid A disaccharide <=> 2,3,2'3'-Tetrakis(3-hydroxytetradecanoyl)-D-glucosaminyl-1,6-beta-D-glucosamine 1,4'-bisphosphate. ATP + Lipid A disaccharide <=> ADP + 2,3,2'3'-Tetrakis(3-hydroxytetradecanoyl)-D-glucosaminyl-1,6-beta-D-glucosamine 1,4'-bisphosphate (R04657, EC 2.7.1.130). Catalysed by tetraacyldisaccharide 4'-kinase: lpxK (DM55_388).
(7) 2,3,2'3'-Tetrakis(3-hydroxytetradecanoyl)-D-glucosaminyl-1,6-beta-D-glucosamine 1,4'-bisphosphate <=> 3-Deoxy-D-manno-octulosonyl-lipid IV(A). 2,3,2'3'-Tetrakis(3-hydroxytetradecanoyl)-D-glucosaminyl-1,6-beta-D-glucosamine 1,4'-bisphosphate + CMP-3-deoxy-D-manno-octulosonate <=> 3-Deoxy-D-manno-octulosonyl-lipid IV(A) + CMP (R04658, EC 2.4.99.12). Catalysed by 3-deoxy-D-manno-octulosonic-acid transferase: DM55_2276.
(8) 3-Deoxy-D-manno-octulosonyl-lipid IV(A) <=> KDO2-lipid IVA. 3-Deoxy-D-manno-octulosonyl-lipid IV(A) + CMP-3-deoxy-D-manno-octulosonate <=> KDO2-lipid IVA + CMP (R05074, EC 2.4.99.13). Catalysed by 3-deoxy-D-manno-octulosonic-acid transferase: DM55_2276.
(9) KDO2-lipid IVA <=> Lauroyl-KDO2-lipid IV(A). Dodecanoyl-[acyl-carrier protein] + KDO2-lipid IVA <=> Lauroyl-KDO2-lipid IV(A) + Acyl-carrier protein (R05146, EC 2.3.1.241). Catalysed by Kdo2-lipid IVA lauroyltransferase/acyltransferase: DM55_463.
(10) Lauroyl-KDO2-lipid IV(A) <=> KDO2-lipid A. Reaction R05075. No gene is listed for this step.

Methionine biosynthesis, aspartate => homoserine => methionine (module M00017, partly present)
(1) L-Aspartate <=> 4-Phospho-L-aspartate. Reaction R00480 (DM55_295), as in step 1 of module M00016.
(2) 4-Phospho-L-aspartate <=> L-Aspartate 4-semialdehyde. Reaction R02291 (asd), as in step 2 of module M00016.
(3) L-Aspartate 4-semialdehyde <=> L-Homoserine. Reaction R01773 (DM55_23), as in step 3 of module M00018. Alternatively: Reaction R01775 (DM55_23), as in step 3 of module M00018.
(4) L-Homoserine <=> O-Succinyl-L-homoserine. Succinyl-CoA + L-Homoserine <=> CoA + O-Succinyl-L-homoserine (R01777, EC 2.3.1.46). Catalysed by homoserine O-acetyltransferase/O-succinyltransferase: metX (DM55_448).
(5) O-Succinyl-L-homoserine <=> L-Cystathionine. Reaction R03260. No gene is listed for this step.
(6) From the product of step 3: L-Homoserine <=> O-Phospho-L-homoserine. Reaction R01771 (thrB), as in step 4 of module M00018.
(7) O-Phospho-L-homoserine <=> L-Cystathionine. Reaction R13363. No gene is listed for this step.
(8) L-Cystathionine <=> L-Homocysteine. L-Cystathionine + H2O <=> L-Homocysteine + Ammonia + Pyruvate (R01286, EC 4.4.1.13). Catalysed by cysteine-S-conjugate beta-lyase: metC (DM55_3162).
(9) L-Homocysteine <=> L-Methionine. 5-Methyltetrahydrofolate + L-Homocysteine <=> Tetrahydrofolate + L-Methionine (R00946, EC 2.1.1.13). Catalysed by 5-methyltetrahydrofolate--homocysteine methyltransferase: metH (DM55_757), DM55_758. Alternatively: 5-Methyltetrahydropteroyltri-L-glutamate + L-Homocysteine <=> Tetrahydropteroyltri-L-glutamate + L-Methionine (R04405, EC 2.1.1.14). Catalysed by 5-methyltetrahydropteroyltriglutamate--homocysteine methyltransferase: metE (DM55_1801).

Reductive citrate cycle (Arnon-Buchanan cycle) (module M00173, partly present)
(1) Acetyl-CoA <=> Pyruvate. Reaction R01196 or R10866. No gene is listed for this step.
(2) Pyruvate <=> Phosphoenolpyruvate. ATP + Pyruvate + H2O <=> AMP + Phosphoenolpyruvate + Orthophosphate (R00199, EC 2.7.9.2). Catalysed by pyruvate, water dikinase: ppsA (DM55_184).
(3) Phosphoenolpyruvate <=> Oxaloacetate. Orthophosphate + Oxaloacetate <=> H2O + Phosphoenolpyruvate + CO2 (R00345, EC 4.1.1.31). Catalysed by phosphoenolpyruvate carboxylase: DM55_2172.
(4) Oxaloacetate <=> (S)-Malate. Reaction R00342 (mdh), as in step 10 of module M00009.
(5) (S)-Malate <=> Fumarate. Reaction R01082 (DM55_3985, fumC), as in step 9 of module M00009.
(6) Fumarate <=> Succinate. Reaction R02164 (sdhA, DM55_3321, DM55_3798, sdhC, sdhD), as in step 8 of module M00009.
(7) Succinate <=> Succinyl-CoA. Reaction R00405 (sucD, sucC), as in step 7 of module M00009.
(8) Succinyl-CoA <=> 2-Oxoglutarate. Reaction R01197. No gene is listed for this step.
(9) 2-Oxoglutarate <=> Isocitrate. Reaction R00267 (icd), as in step 3 of module M00009.
(10) Isocitrate <=> cis-Aconitate. Reaction R01900 (acnA), as in step 2 of module M00009.
(11) cis-Aconitate <=> Citrate. Reaction R01325 (acnA), as in step 2 of module M00009.
(12) Citrate <=> (3S)-Citryl-CoA. Reaction R01322. No gene is listed for this step.
(13) (3S)-Citryl-CoA <=> Oxaloacetate + Acetyl-CoA. Reaction R00354. No gene is listed for this step.

Pimeloyl-ACP biosynthesis, BioC-BioH pathway, malonyl-ACP => pimeloyl-ACP (module M00572, partly present)
(1) Malonyl-[acyl-carrier protein] <=> Malonyl-[acp] methyl ester. S-Adenosyl-L-methionine + Malonyl-[acyl-carrier protein] <=> S-Adenosyl-L-homocysteine + Malonyl-[acp] methyl ester (R09543, EC 2.1.1.197). Catalysed by malonyl-CoA O-methyltransferase: DM55_831.
(2) Malonyl-[acp] methyl ester <=> 3-Ketoglutaryl-[acp] methyl ester. Malonyl-[acp] methyl ester + Malonyl-[acyl-carrier protein] <=> 3-Ketoglutaryl-[acp] methyl ester + CO2 + Acyl-carrier protein (R10115, EC 2.3.1.179). Catalysed by 3-oxoacyl-[acyl-carrier-protein] synthase II: fabF.
(3) 3-Ketoglutaryl-[acp] methyl ester <=> 3-Hydroxyglutaryl-[acp] methyl ester. 3-Ketoglutaryl-[acp] methyl ester + NADPH + H+ <=> 3-Hydroxyglutaryl-[acp] methyl ester + NADP+ (R10116, EC 1.1.1.100). Catalysed by 3-oxoacyl-[acyl-carrier protein] reductase: fabG, DM55_2177, DM55_2555, DM55_4156, DM55_4562.
(4) 3-Hydroxyglutaryl-[acp] methyl ester <=> Enoylglutaryl-[acp] methyl ester. 3-Hydroxyglutaryl-[acp] methyl ester <=> Enoylglutaryl-[acp] methyl ester + H2O (R10117, EC 4.2.1.59). Catalysed by 3-hydroxyacyl-[acyl-carrier-protein] dehydratase: fabZ.
(5) Enoylglutaryl-[acp] methyl ester <=> Glutaryl-[acp] methyl ester. Enoylglutaryl-[acp] methyl ester + NADPH + H+ <=> Glutaryl-[acp] methyl ester + NADP+ (R10118, EC 1.3.1.10). Catalysed by enoyl-[acyl-carrier protein] reductase I: fabI, DM55_4432.
(6) Glutaryl-[acp] methyl ester <=> 3-Ketopimeloyl-[acp] methyl ester. Glutaryl-[acp] methyl ester + Malonyl-[acyl-carrier protein] <=> 3-Ketopimeloyl-[acp] methyl ester + CO2 + Acyl-carrier protein (R10119, EC 2.3.1.179). Catalysed by 3-oxoacyl-[acyl-carrier-protein] synthase II: fabF.
(7) 3-Ketopimeloyl-[acp] methyl ester <=> 3-Hydroxypimeloyl-[acp] methyl ester. 3-Ketopimeloyl-[acp] methyl ester + NADPH + H+ <=> 3-Hydroxypimeloyl-[acp] methyl ester + NADP+ (R10120, EC 1.1.1.100). Catalysed by 3-oxoacyl-[acyl-carrier protein] reductase: fabG, DM55_2177, DM55_2555, DM55_4156, DM55_4562.
(8) 3-Hydroxypimeloyl-[acp] methyl ester <=> Enoylpimeloyl-[acp] methyl ester. 3-Hydroxypimeloyl-[acp] methyl ester <=> Enoylpimeloyl-[acp] methyl ester + H2O (R10121, EC 4.2.1.59). Catalysed by 3-hydroxyacyl-[acyl-carrier-protein] dehydratase: fabZ.
(9) Enoylpimeloyl-[acp] methyl ester <=> Pimeloyl-[acyl-carrier protein] methyl ester. Enoylpimeloyl-[acp] methyl ester + NADPH + H+ <=> Pimeloyl-[acyl-carrier protein] methyl ester + NADP+ (R10122, EC 1.3.1.10). Catalysed by enoyl-[acyl-carrier protein] reductase I: fabI, DM55_4432.
(10) Pimeloyl-[acyl-carrier protein] methyl ester <=> Pimeloyl-[acyl-carrier protein]. Reaction R09725. No gene is listed for this step.

Riboflavin biosynthesis, plants and bacteria, GTP => riboflavin/FMN/FAD (module M00125, partly present)
(1) GTP <=> 2,5-Diamino-6-(5-phospho-D-ribosylamino)pyrimidin-4(3H)-one. GTP + 4 H2O <=> Formate + 2,5-Diamino-6-(5-phospho-D-ribosylamino)pyrimidin-4(3H)-one + 2 Orthophosphate (R00425, EC 3.5.4.25). Catalysed by GTP cyclohydrolase II: ribA (DM55_4174), DM55_4611; 3,4-dihydroxy 2-butanone 4-phosphate synthase / GTP cyclohydrolase II: ribB (DM55_2314).
(2) 2,5-Diamino-6-(5-phospho-D-ribosylamino)pyrimidin-4(3H)-one <=> 5-Amino-6-(5'-phosphoribosylamino)uracil. 2,5-Diamino-6-(5-phospho-D-ribosylamino)pyrimidin-4(3H)-one + H2O <=> 5-Amino-6-(5'-phosphoribosylamino)uracil + Ammonia (R03459, EC 3.5.4.26). Catalysed by diaminohydroxyphosphoribosylaminopyrimidine deaminase / 5-amino-6-(5-phosphoribosylamino)uracil reductase: ribD (DM55_2316).
(3) 5-Amino-6-(5'-phosphoribosylamino)uracil <=> 5-Amino-6-(5'-phospho-D-ribitylamino)uracil. 5-Amino-6-(5'-phospho-D-ribitylamino)uracil + NADP+ <=> 5-Amino-6-(5'-phosphoribosylamino)uracil + NADPH + H+ (R03458, EC 1.1.1.193). Catalysed by diaminohydroxyphosphoribosylaminopyrimidine deaminase / 5-amino-6-(5-phosphoribosylamino)uracil reductase: ribD.
(4) 5-Amino-6-(5'-phospho-D-ribitylamino)uracil <=> 5-Amino-6-(1-D-ribitylamino)uracil. Reaction R07280. No gene is listed for this step.
(5) New starting compound: D-Ribulose 5-phosphate <=> L-3,4-Dihydroxybutan-2-one 4-phosphate. D-Ribulose 5-phosphate <=> L-3,4-Dihydroxybutan-2-one 4-phosphate + Formate (R07281, EC 4.1.99.12). Catalysed by 3,4-dihydroxy 2-butanone 4-phosphate synthase: ribB (DM55_1630); 3,4-dihydroxy 2-butanone 4-phosphate synthase / GTP cyclohydrolase II: ribB.
(6) 5-Amino-6-(1-D-ribitylamino)uracil + L-3,4-Dihydroxybutan-2-one 4-phosphate <=> 6,7-Dimethyl-8-(D-ribityl)lumazine. 5-Amino-6-(1-D-ribitylamino)uracil + L-3,4-Dihydroxybutan-2-one 4-phosphate <=> 6,7-Dimethyl-8-(D-ribityl)lumazine + 2 H2O + Orthophosphate (R04457, EC 2.5.1.78). Catalysed by 6,7-dimethyl-8-ribityllumazine synthase: ribH (DM55_2313).
(7) 6,7-Dimethyl-8-(D-ribityl)lumazine <=> Riboflavin. 2 6,7-Dimethyl-8-(D-ribityl)lumazine <=> Riboflavin + 5-Amino-6-(1-D-ribitylamino)uracil (R00066, EC 2.5.1.9). Catalysed by riboflavin synthase: ribE (DM55_2315).
(8) Riboflavin <=> FMN. ATP + Riboflavin <=> ADP + FMN (R00549, EC 2.7.1.26). Catalysed by riboflavin kinase / FMN adenylyltransferase: ribF (DM55_368).
(9) FMN <=> FAD. ATP + FMN <=> Diphosphate + FAD (R00161, EC 2.7.7.2). Catalysed by riboflavin kinase / FMN adenylyltransferase: ribF.

Leucine degradation, leucine => acetoacetate + acetyl-CoA (module M00036, partly present)
(1) L-Leucine <=> 4-Methyl-2-oxopentanoate. L-Leucine + 2-Oxoglutarate <=> 4-Methyl-2-oxopentanoate + L-Glutamate (R01090, EC 2.6.1.42). Catalysed by branched-chain amino acid aminotransferase: ilvE.
(2) 4-Methyl-2-oxopentanoate + Enzyme N6-(lipoyl)lysine => [Dihydrolipoyllysine-residue (2-methylpropanoyl)transferase] S-(3-methylbutanoyl)dihydrolipoyllysine. 4-Methyl-2-oxopentanoate + Thiamin diphosphate <=> 3-Methyl-1-hydroxybutyl-ThPP + CO2 (R07601, EC 1.2.4.4). Catalysed by 2-oxoisovalerate dehydrogenase E1 component subunit alpha: bkdA1 (DM55_3786); 2-oxoisovalerate dehydrogenase E1 component subunit beta: bkdA2 (DM55_3787). Then: 3-Methyl-1-hydroxybutyl-ThPP + Enzyme N6-(lipoyl)lysine <=> [Dihydrolipoyllysine-residue (2-methylpropanoyl)transferase] S-(3-methylbutanoyl)dihydrolipoyllysine + Thiamin diphosphate (R07602, EC 1.2.4.4). Catalysed by 2-oxoisovalerate dehydrogenase E1 component subunit alpha: bkdA1; 2-oxoisovalerate dehydrogenase E1 component subunit beta: bkdA2.
(3) [Dihydrolipoyllysine-residue (2-methylpropanoyl)transferase] S-(3-methylbutanoyl)dihydrolipoyllysine <=> 3-Methylbutanoyl-CoA + Enzyme N6-(dihydrolipoyl)lysine. 3-Methylbutanoyl-CoA + Enzyme N6-(dihydrolipoyl)lysine <=> CoA + [Dihydrolipoyllysine-residue (2-methylpropanoyl)transferase] S-(3-methylbutanoyl)dihydrolipoyllysine (R04097, EC 2.3.1.168). Catalysed by 2-oxoisovalerate dehydrogenase E2 component (dihydrolipoyl transacylase): bkdB (DM55_3788).
(4) Enzyme N6-(dihydrolipoyl)lysine <=> Enzyme N6-(lipoyl)lysine. Reaction R07618 (lpdA), as in step 6 of module M00009.
(5) From the product of step 3: 3-Methylbutanoyl-CoA <=> 3-Methylcrotonyl-CoA. 3-Methylbutanoyl-CoA + FAD <=> 3-Methylcrotonyl-CoA + FADH2 (R04095, EC 1.3.8.4, 1.3.8.7). Catalysed by acyl-CoA dehydrogenase: DM55_1040, DM55_2630, DM55_3481, DM55_432; isovaleryl-CoA dehydrogenase: DM55_4643.
(6) 3-Methylcrotonyl-CoA <=> 3-Methylglutaconyl-CoA. ATP + 3-Methylcrotonyl-CoA + HCO3- <=> ADP + Orthophosphate + 3-Methylglutaconyl-CoA (R04138, EC 6.4.1.4). Catalysed by 3-methylcrotonyl-CoA carboxylase alpha subunit: DM55_4640; 3-methylcrotonyl-CoA carboxylase beta subunit: DM55_4642.
(7) 3-Methylglutaconyl-CoA <=> (S)-3-Hydroxy-3-methylglutaryl-CoA. (S)-3-Hydroxy-3-methylglutaryl-CoA <=> 3-Methylglutaconyl-CoA + H2O (R02085, EC 4.2.1.18). Catalysed by methylglutaconyl-CoA hydratase: DM55_4641.
(8) (S)-3-Hydroxy-3-methylglutaryl-CoA <=> Acetoacetate. Reaction R01360. No gene is listed for this step.

C5 isoprenoid biosynthesis, non-mevalonate pathway (module M00096, partly present)
(1) D-Glyceraldehyde 3-phosphate + Pyruvate <=> 1-Deoxy-D-xylulose 5-phosphate. Pyruvate + D-Glyceraldehyde 3-phosphate <=> 1-Deoxy-D-xylulose 5-phosphate + CO2 (R05636, EC 2.2.1.7). Catalysed by 1-deoxy-D-xylulose-5-phosphate synthase: dxs (DM55_3408).
(2) 1-Deoxy-D-xylulose 5-phosphate <=> 2-C-Methyl-D-erythritol 4-phosphate. 2-C-Methyl-D-erythritol 4-phosphate + NADP+ <=> 1-Deoxy-D-xylulose 5-phosphate + NADPH + H+ (R05688, EC 1.1.1.267). Catalysed by 1-deoxy-D-xylulose-5-phosphate reductoisomerase: dxr (DM55_199).
(3) 2-C-Methyl-D-erythritol 4-phosphate <=> 4-(Cytidine 5'-diphospho)-2-C-methyl-D-erythritol. 2-C-Methyl-D-erythritol 4-phosphate + CTP <=> 4-(Cytidine 5'-diphospho)-2-C-methyl-D-erythritol + Diphosphate (R05633, EC 2.7.7.60). Catalysed by 2-C-methyl-D-erythritol 4-phosphate cytidylyltransferase: ispD (DM55_143).
(4) 4-(Cytidine 5'-diphospho)-2-C-methyl-D-erythritol <=> 2-Phospho-4-(cytidine 5'-diphospho)-2-C-methyl-D-erythritol. 4-(Cytidine 5'-diphospho)-2-C-methyl-D-erythritol + ATP <=> 2-Phospho-4-(cytidine 5'-diphospho)-2-C-methyl-D-erythritol + ADP (R05634, EC 2.7.1.148). Catalysed by 4-diphosphocytidyl-2-C-methyl-D-erythritol kinase: ispE (DM55_1077).
(5) 2-Phospho-4-(cytidine 5'-diphospho)-2-C-methyl-D-erythritol <=> 2-C-Methyl-D-erythritol 2,4-cyclodiphosphate. 2-Phospho-4-(cytidine 5'-diphospho)-2-C-methyl-D-erythritol <=> 2-C-Methyl-D-erythritol 2,4-cyclodiphosphate + CMP (R05637, EC 4.6.1.12). Catalysed by 2-C-methyl-D-erythritol 2,4-cyclodiphosphate synthase: ispF (DM55_142).
(6) 2-C-Methyl-D-erythritol 2,4-cyclodiphosphate <=> 1-Hydroxy-2-methyl-2-butenyl 4-diphosphate. 2-C-Methyl-D-erythritol 2,4-cyclodiphosphate + 2 Reduced ferredoxin <=> 1-Hydroxy-2-methyl-2-butenyl 4-diphosphate + H2O + 2 Oxidized ferredoxin (R08689, EC 1.17.7.1). Catalysed by (E)-4-hydroxy-3-methylbut-2-enyl-diphosphate synthase: ispG (DM55_3191). Alternatively: 1-Hydroxy-2-methyl-2-butenyl 4-diphosphate + H2O + Oxidized flavodoxin <=> 2-C-Methyl-D-erythritol 2,4-cyclodiphosphate + Reduced flavodoxin (R10859, EC 1.17.7.3). Catalysed by (E)-4-hydroxy-3-methylbut-2-enyl-diphosphate synthase: ispG.
(7) 1-Hydroxy-2-methyl-2-butenyl 4-diphosphate <=> Isopentenyl diphosphate. 1-Hydroxy-2-methyl-2-butenyl 4-diphosphate + 2 Reduced ferredoxin + 2 H+ <=> Isopentenyl diphosphate + 2 Oxidized ferredoxin + H2O (R05884, EC 1.17.7.4). Catalysed by 4-hydroxy-3-methylbut-2-en-1-yl diphosphate reductase: ispH (DM55_356), ispH (DM55_3831).
(8) Isopentenyl diphosphate <=> Dimethylallyl diphosphate. Reaction R01123. No gene is listed for this step.

Phenylacetate degradation, phenylaxetate => acetyl-CoA/succinyl-CoA (module M00878, partly present)
(1) Phenylacetic acid <=> Phenylacetyl-CoA. ATP + Phenylacetic acid + CoA <=> AMP + Diphosphate + Phenylacetyl-CoA (R02539, EC 6.2.1.30). Catalysed by phenylacetate-CoA ligase: paaF (DM55_4120).
(2) Phenylacetyl-CoA <=> 2-(1,2-Epoxy-1,2-dihydrophenyl)acetyl-CoA. Phenylacetyl-CoA + Oxygen + NADPH + H+ <=> 2-(1,2-Epoxy-1,2-dihydrophenyl)acetyl-CoA + H2O + NADP+ (R09838, EC 1.14.13.149). Catalysed by ring-1,2-phenylacetyl-CoA epoxidase subunit PaaA: DM55_1358; ring-1,2-phenylacetyl-CoA epoxidase subunit PaaB: DM55_1359; ring-1,2-phenylacetyl-CoA epoxidase subunit PaaC: DM55_1360; ring-1,2-phenylacetyl-CoA epoxidase subunit PaaD: DM55_1361; ring-1,2-phenylacetyl-CoA epoxidase subunit PaaE: DM55_1362.
(3) 2-(1,2-Epoxy-1,2-dihydrophenyl)acetyl-CoA <=> 2-Oxepin-2(3H)-ylideneacetyl-CoA (R09837, EC 5.3.3.18). Catalysed by 2-(1,2-epoxy-1,2-dihydrophenyl)acetyl-CoA isomerase: paaB (DM55_4122).
(4) 2-Oxepin-2(3H)-ylideneacetyl-CoA <=> 3-Oxo-5,6-dehydrosuberyl-CoA semialdehyde. Reaction R09836. No gene is listed for this step.
(5) 3-Oxo-5,6-dehydrosuberyl-CoA semialdehyde <=> 3-Oxo-5,6-dehydrosuberyl-CoA. Reaction R09820. No gene is listed for this step.
(6) 3-Oxo-5,6-dehydrosuberyl-CoA <=> 5-Carboxy-2-pentenoyl-CoA. 3-Oxo-5,6-dehydrosuberyl-CoA + CoA <=> 5-Carboxy-2-pentenoyl-CoA + Acetyl-CoA (R09839, EC 2.3.1.223). Catalysed by 2-(1,2-epoxy-1,2-dihydrophenyl)acetyl-CoA isomerase: paaB.
(7) 5-Carboxy-2-pentenoyl-CoA <=> (3S)-3-Hydroxyadipyl-CoA. 5-Carboxy-2-pentenoyl-CoA + H2O <=> (3S)-3-Hydroxyadipyl-CoA (R06942, EC 4.2.1.17). Catalysed by enoyl-CoA hydratase: DM55_4125; 3-hydroxyacyl-CoA dehydrogenase / enoyl-CoA hydratase / 3-hydroxybutyryl-CoA epimerase: DM55_1174.
(8) (3S)-3-Hydroxyadipyl-CoA <=> 3-Oxoadipyl-CoA. (3S)-3-Hydroxyadipyl-CoA + NAD+ <=> 3-Oxoadipyl-CoA + NADH + H+ (R06941, EC 1.1.1.35). Catalysed by 3-hydroxyacyl-CoA dehydrogenase / enoyl-CoA hydratase / 3-hydroxybutyryl-CoA epimerase: DM55_1174.
(9) 3-Oxoadipyl-CoA <=> Succinyl-CoA. Succinyl-CoA + Acetyl-CoA <=> CoA + 3-Oxoadipyl-CoA (R00829, EC 2.3.1.16). Catalysed by acetyl-CoA acyltransferase: DM55_73, DM55_1602.

NAD biosynthesis, tryptophan => quinolinate => NAD (module M00912, partly present)
(1) L-Tryptophan <=> L-Formylkynurenine. L-Tryptophan + Oxygen <=> L-Formylkynurenine (R00678, EC 1.13.11.11). Catalysed by tryptophan 2,3-dioxygenase: kynA (DM55_1745).
(2) L-Formylkynurenine <=> L-Kynurenine. L-Formylkynurenine + H2O <=> Formate + L-Kynurenine (R01959, EC 3.5.1.9). Catalysed by arylformamidase: DM55_2816; arylformamidase: kynB (DM55_1747).
(3) L-Kynurenine <=> 3-Hydroxy-L-kynurenine. Reaction R01960. No gene is listed for this step.
(4) 3-Hydroxy-L-kynurenine <=> 3-Hydroxyanthranilate. 3-Hydroxy-L-kynurenine + H2O <=> 3-Hydroxyanthranilate + L-Alanine (R02668, EC 3.7.1.3). Catalysed by kynureninase: kynU (DM55_1746).
(5) 3-Hydroxyanthranilate <=> 2-Amino-3-carboxymuconate semialdehyde. Reaction R02665. No gene is listed for this step.
(6) 2-Amino-3-carboxymuconate semialdehyde <=> Quinolinate. Quinolinate + H2O <=> 2-Amino-3-carboxymuconate semialdehyde (R04293). Non-enzymatic.
(7) Quinolinate <=> Nicotinate D-ribonucleotide. Reaction R03348 (nadC), as in step 3 of module M00115.
(8) Nicotinate D-ribonucleotide <=> Deamino-NAD+. Reaction R03005 (DM55_2550), as in step 4 of module M00115.
(9) Deamino-NAD+ <=> NAD+. Reaction R00189 (nadE), as in step 5 of module M00115. Alternatively: Reaction R00257 (nadE), as in step 5 of module M00115.

De novo pyrimidine biosynthesis, glutamine (+ PRPP) => UMP (module M00051, partly present)
(1) L-Glutamine <=> Carbamoyl phosphate. 2 ATP + L-Glutamine + HCO3- + H2O <=> 2 ADP + Orthophosphate + L-Glutamate + Carbamoyl phosphate (R00575, EC 6.3.5.5). Catalysed by carbamoyl-phosphate synthase large subunit: carB (DM55_2745); carbamoyl-phosphate synthase small subunit: carA (DM55_2743).
(2) Carbamoyl phosphate <=> N-Carbamoyl-L-aspartate. Carbamoyl phosphate + L-Aspartate <=> Orthophosphate + N-Carbamoyl-L-aspartate (R01397, EC 2.1.3.2). Catalysed by aspartate carbamoyltransferase catalytic subunit: pyrB (DM55_2449).
(3) N-Carbamoyl-L-aspartate <=> (S)-Dihydroorotate. (S)-Dihydroorotate + H2O <=> N-Carbamoyl-L-aspartate (R01993, EC 3.5.2.3). Catalysed by dihydroorotase: pyrC (DM55_2450), pyrC (DM55_622).
(4) (S)-Dihydroorotate <=> Orotate. (S)-Dihydroorotate + Quinone <=> Orotate + Hydroquinone (R01868, EC 1.3.5.2). Catalysed by dihydroorotate dehydrogenase: pyrD (DM55_2904).
(5) Orotate + 5-Phospho-alpha-D-ribose 1-diphosphate <=> Orotidine 5'-phosphate. Orotidine 5'-phosphate + Diphosphate <=> Orotate + 5-Phospho-alpha-D-ribose 1-diphosphate (R01870, EC 2.4.2.10). Catalysed by orotate phosphoribosyltransferase: pyrE (DM55_1342).
(6) Orotidine 5'-phosphate <=> UMP. Orotidine 5'-phosphate <=> UMP + CO2 (R00965, EC 4.1.1.23). Catalysed by orotidine-5'-phosphate decarboxylase: pyrF (DM55_673).

Thiamine biosynthesis, prokaryotes, AIR (+ DXP/glycine) => TMP/TPP (module M00895, partly present)
(1) Sulfur-carrier protein <=> Adenylyl-[sulfur-carrier protein]. Reaction R07459. No gene is listed for this step.
(2) Adenylyl-[sulfur-carrier protein] <=> Thiocarboxy-[sulfur-carrier protein]. Reaction R07461. No gene is listed for this step.
(3) New starting compound: Glycine <=> Iminoglycine. Glycine + Oxygen <=> Iminoglycine + Hydrogen peroxide (R07463, EC 1.4.3.19). Catalysed by glycine oxidase: DM55_1247.
(4) 1-Deoxy-D-xylulose 5-phosphate + Iminoglycine + Thiocarboxy-[sulfur-carrier protein] <=> 2-[(2R,5Z)-2-Carboxy-4-methylthiazol-5(2H)-ylidene]ethyl phosphate. 1-Deoxy-D-xylulose 5-phosphate + Iminoglycine + Thiocarboxy-[sulfur-carrier protein] <=> 2-[(2R,5Z)-2-Carboxy-4-methylthiazol-5(2H)-ylidene]ethyl phosphate + Sulfur-carrier protein + 2 H2O (R10247, EC 2.8.1.10). Catalysed by thiazole synthase: DM55_1245.
(5) 2-[(2R,5Z)-2-Carboxy-4-methylthiazol-5(2H)-ylidene]ethyl phosphate <=> 2-(2-Carboxy-4-methylthiazol-5-yl)ethyl phosphate. Reaction R09977. No gene is listed for this step.
(6) New starting compound: Aminoimidazole ribotide <=> 4-Amino-2-methyl-5-(phosphooxymethyl)pyrimidine. Aminoimidazole ribotide + S-Adenosyl-L-methionine <=> 4-Amino-2-methyl-5-(phosphooxymethyl)pyrimidine + 5'-Deoxyadenosine + L-Methionine + Formate + CO (R03472, EC 4.1.99.17). Catalysed by phosphomethylpyrimidine synthase: thiC (DM55_2670).
(7) 4-Amino-2-methyl-5-(phosphooxymethyl)pyrimidine <=> 4-Amino-5-hydroxymethyl-2-methylpyrimidine diphosphate. ATP + 4-Amino-2-methyl-5-(phosphooxymethyl)pyrimidine <=> ADP + 4-Amino-5-hydroxymethyl-2-methylpyrimidine diphosphate (R04509, EC 2.7.4.7). Catalysed by hydroxymethylpyrimidine/phosphomethylpyrimidine kinase: thiD (DM55_226), DM55_2443.
(8) 4-Amino-5-hydroxymethyl-2-methylpyrimidine diphosphate + 2-(2-Carboxy-4-methylthiazol-5-yl)ethyl phosphate <=> Thiamin monophosphate. 4-Amino-5-hydroxymethyl-2-methylpyrimidine diphosphate + 2-(2-Carboxy-4-methylthiazol-5-yl)ethyl phosphate <=> Thiamin monophosphate + Diphosphate + CO2 (R10712, EC 2.5.1.3). Catalysed by thiamine-phosphate pyrophosphorylase: thiE (DM55_1244).
(9) Thiamin monophosphate <=> Thiamin diphosphate. ATP + Thiamin monophosphate <=> ADP + Thiamin diphosphate (R00617, EC 2.7.4.16). Catalysed by thiamine-monophosphate kinase: thiL (DM55_670).

Pyridoxal phosphate biosynthesis, erythrose-4P => pyridoxal-P (module M00124, partly present)
(1) D-Erythrose 4-phosphate <=> 4-Phospho-D-erythronate. Reaction R01825. No gene is listed for this step.
(2) 4-Phospho-D-erythronate <=> 2-Oxo-3-hydroxy-4-phosphobutanoate. Reaction R04210. No gene is listed for this step.
